# Microbial metabolism in diverse environments - Vibrio cholerae O1 El Tor N16961 (part 2 of 2)
KEGG pathway vch01120
Organism: Vibrio cholerae O1 El Tor N16961 (Prokaryotes > Bacteria > other Gammaproteobacteria > Vibrio)
The steps and any description are KEGG's general ones. This genome's genes are matched to them by orthology.

Further reactions:
  Oxaloacetate <=> Phosphoenolpyruvate. ATP + Oxaloacetate <=> ADP + Phosphoenolpyruvate + CO2 (R00341, EC 4.1.1.49). Catalysed by phosphoenolpyruvate carboxykinase (ATP): VC_2738.
  (S)-Malate <=> Pyruvate + CO2. (S)-Malate + NADP+ <=> Pyruvate + CO2 + NADPH + H+ (R00216, EC 1.1.1.40). Catalysed by malate dehydrogenase (oxaloacetate-decarboxylating)(NADP+): VC_2681.
  Nitrite <=> Nitrate. Nitrite + Acceptor + H2O <=> Nitrate + Reduced acceptor (R00798, EC 1.7.99.-). Catalysed by nitrate reductase (cytochrome): VC_A0678; nitrate reductase (cytochrome), electron transfer subunit: VC_A0679.
  Acetaldehyde <=> Acetate. Acetaldehyde + NAD+ + H2O <=> Acetate + NADH + H+ (R00710, EC 1.2.1.3). Catalysed by aldehyde dehydrogenase (NAD+): VC_0819.
  Acetaldehyde <=> Acetate. Acetaldehyde + NADP+ + H2O <=> Acetate + NADPH + H+ (R00711, EC 1.2.1.-). Catalysed by aldehyde dehydrogenase: VC_1819.
  Glycolate <=> Glyoxylate. Glycolate + NAD+ <=> Glyoxylate + NADH + H+ (R00717, EC 1.1.1.29). Catalysed by glycerate dehydrogenase: VC_2504.
  Fumarate + Acetoacetate <=> 4-Fumarylacetoacetate. Acetoacetate + Fumarate <=> 4-Fumarylacetoacetate + H2O (R01364, EC 3.7.1.2). Catalysed by fumarylacetoacetate (FAA) hydrolase: VC_1346.
  (S)-Malate <=> Glyoxylate. (S)-Malate + CoA <=> Acetyl-CoA + H2O + Glyoxylate (R00472, EC 2.3.3.9). Catalysed by malate synthase: VC_0734.
  Pyruvate <=> Phosphoenolpyruvate. ATP + Pyruvate <=> ADP + Phosphoenolpyruvate (R00200, EC 2.7.1.40). Catalysed by pyruvate kinase: VC_0485, VC_2008, VC_A0708.
  Phosphonoacetaldehyde <=> Acetaldehyde. Phosphonoacetaldehyde + H2O <=> Acetaldehyde + Orthophosphate (R00747, EC 3.11.1.1). Catalysed by phosphonoacetaldehyde hydrolase: VC_A0606.
  Pyruvate <=> Acetyl-CoA. Pyruvate + CoA + NAD+ <=> Acetyl-CoA + CO2 + NADH + H+ (R00209, EC 1.2.1.104). Catalysed by pyruvate dehydrogenase E1 component: VC_2414; dihydrolipoyl dehydrogenase: VC_2412, VC_2638; pyruvate dehydrogenase E2 component (dihydrolipoyllysine-residue acetyltransferase): VC_2413.
  Pyruvate <=> Acetyl-CoA. Acetyl-CoA + Formate <=> CoA + Pyruvate (R00212, EC 2.3.1.54). Catalysed by formate C-acetyltransferase: VC_1866.
  Succinate semialdehyde <=> Succinate. Succinate semialdehyde + NAD+ + H2O <=> Succinate + NADH + H+ (R00713, EC 1.2.1.16). Catalysed by succinate-semialdehyde dehydrogenase / glutarate-semialdehyde dehydrogenase: VC_1745.
  Succinate semialdehyde <=> Succinate. Succinate semialdehyde + NADP+ + H2O <=> Succinate + NADPH + H+ (R00714, EC 1.2.1.16, 1.2.1.79). Catalysed by succinate-semialdehyde dehydrogenase / glutarate-semialdehyde dehydrogenase: VC_1745.
  L-Glutamate <=> L-Glutamine. 2 L-Glutamate + NADP+ <=> L-Glutamine + 2-Oxoglutarate + NADPH + H+ (R00114, EC 1.4.1.13). Catalysed by glutamate synthase (NADPH) large chain: VC_2373, VC_2376; glutamate synthase (NADPH) small chain: VC_2374, VC_2377.
  L-Glutamate <=> 2-Oxoglutarate. L-Glutamate + NAD+ + H2O <=> 2-Oxoglutarate + Ammonia + NADH + H+ (R00243, EC 1.4.1.2). Catalysed by glutamate dehydrogenase: VC_1492.
  2-Oxoglutarate <=> Succinyl-CoA. 2-Oxoglutarate + CoA + NAD+ <=> Succinyl-CoA + CO2 + NADH + H+ (R08549, EC 1.2.1.105). Catalysed by 2-oxoglutarate dehydrogenase E1 component: VC_2087; dihydrolipoyl dehydrogenase: VC_2412, VC_2638; 2-oxoglutarate dehydrogenase E2 component (dihydrolipoamide succinyltransferase): VC_2086.
  L-Glutamate <=> L-Glutamyl-tRNA(Glu). tRNA(Glu) + L-Glutamate + ATP <=> L-Glutamyl-tRNA(Glu) + Diphosphate + AMP (R05578, EC 6.1.1.17). Catalysed by glutamyl-tRNA synthetase: VC_2214.
  L-Glutamyl-tRNA(Glu) <=> (S)-4-Amino-5-oxopentanoate. L-Glutamyl-tRNA(Glu) + NADPH + H+ <=> (S)-4-Amino-5-oxopentanoate + tRNA(Glu) + NADP+ (R04109, EC 1.2.1.70). Catalysed by glutamyl-tRNA reductase: VC_2180.
  (S)-4-Amino-5-oxopentanoate <=> 5-Aminolevulinate. 5-Aminolevulinate <=> (S)-4-Amino-5-oxopentanoate (R02272, EC 5.4.3.8). Catalysed by glutamate-1-semialdehyde 2,1-aminomutase: VC_0626.
  5-Aminolevulinate <=> Porphobilinogen. 2 5-Aminolevulinate <=> Porphobilinogen + 2 H2O (R00036, EC 4.2.1.24). Catalysed by porphobilinogen synthase: VC_0105.
  Porphobilinogen <=> Hydroxymethylbilane. 4 Porphobilinogen + H2O <=> Hydroxymethylbilane + 4 Ammonia (R00084, EC 2.5.1.61). Catalysed by hydroxymethylbilane synthase: VC_0120.
  Hydroxymethylbilane <=> Uroporphyrinogen III. Hydroxymethylbilane <=> Uroporphyrinogen III + H2O (R03165, EC 4.2.1.75). Catalysed by uroporphyrinogen-III synthase: VC_0119.
  Uroporphyrinogen III <=> Precorrin 2. 2 S-Adenosyl-L-methionine + Uroporphyrinogen III <=> 2 S-Adenosyl-L-homocysteine + Precorrin 2 (R03194, EC 2.1.1.107). Catalysed by uroporphyrin-III C-methyltransferase: VC_2561; uroporphyrin-III C-methyltransferase: VC_0118.
  Isocitrate <=> Glyoxylate. Isocitrate <=> Succinate + Glyoxylate (R00479, EC 4.1.3.1). Catalysed by isocitrate/methylisocitrate lyase: VC_0736.
  3-Phospho-D-glycerate <=> 3-Phosphonooxypyruvate. 3-Phospho-D-glycerate + NAD+ <=> 3-Phosphonooxypyruvate + NADH + H+ (R01513, EC 1.1.1.95). Catalysed by D-3-phosphoglycerate dehydrogenase / 2-oxoglutarate reductase: VC_2481, VC_A0630.
  Glycerone phosphate <=> Methylglyoxal. Glycerone phosphate <=> Methylglyoxal + Orthophosphate (R01016, EC 4.2.3.3). Catalysed by methylglyoxal synthase: VC_A0711.
  D-Ribose 5-phosphate <=> 5-Phospho-alpha-D-ribose 1-diphosphate. ATP + D-Ribose 5-phosphate <=> AMP + 5-Phospho-alpha-D-ribose 1-diphosphate (R01049, EC 2.7.6.1). Catalysed by ribose-phosphate pyrophosphokinase: VC_2183.
  Glutaconyl-1-CoA <=> Crotonoyl-CoA. Glutaconyl-1-CoA <=> Crotonoyl-CoA + CO2 (R03028, EC 1.3.8.6, 7.2.4.5). Catalysed by carboxybiotin decarboxylase: VC_0551, VC_0792.
  L-Serine <=> O-Acetyl-L-serine. L-Serine + Acetyl-CoA <=> O-Acetyl-L-serine + CoA (R00586, EC 2.3.1.30). Catalysed by serine O-acetyltransferase: VC_0919, VC_0923, VC_2649.
  Hydrogen sulfide + O-Acetyl-L-serine <=> Acetate + L-Cysteine. O-Acetyl-L-serine + Hydrogen sulfide <=> L-Cysteine + Acetate (R00897, EC 2.5.1.47). Catalysed by cysteine synthase: VC_1061.
  L-Serine <=> 5,10-Methylenetetrahydromethanopterin. L-Serine + 5,6,7,8-Tetrahydromethanopterin <=> 5,10-Methylenetetrahydromethanopterin + Glycine + H2O (R09099, EC 2.1.2.1). Catalysed by glycine hydroxymethyltransferase: VC_0941, VC_A0278.
  2-Phospho-D-glycerate <=> 3-Phospho-D-glycerate (R01518, EC 5.4.2.12). Catalysed by 2,3-bisphosphoglycerate-independent phosphoglycerate mutase: VC_0336.
  alpha-D-Glucose 6-phosphate <=> beta-D-Fructose 6-phosphate (R02740, EC 5.3.1.9). Catalysed by glucose-6-phosphate isomerase: VC_0374.
  Homogentisate <=> 4-Maleylacetoacetate. Homogentisate + Oxygen <=> 4-Maleylacetoacetate (R02519, EC 1.13.11.5). Catalysed by homogentisate 1,2-dioxygenase: VC_1345.
  4-Maleylacetoacetate <=> 4-Fumarylacetoacetate (R03181, EC 5.2.1.2). Catalysed by maleylacetoacetate isomerase: VC_1347.
  4-Hydroxybenzoate <=> Phenol. 4-Hydroxybenzoate <=> Phenol + CO2 (R01238, EC 4.1.1.61). Catalysed by flavin prenyltransferase: VC_2541.
  Formate <=> CO2. Formate + NAD+ <=> H+ + CO2 + NADH (R00519, EC 1.17.1.9). Catalysed by formate dehydrogenase iron-sulfur subunit: VC_1512; formate dehydrogenase subunit gamma: VC_1511.
  D-Gluconic acid <=> 6-Phospho-D-gluconate. ATP + D-Gluconic acid <=> ADP + 6-Phospho-D-gluconate (R01737, EC 2.7.1.12). Catalysed by gluconokinase: VC_0287.
  L-Aspartate 4-semialdehyde <=> (2S,4S)-4-Hydroxy-2,3,4,5-tetrahydrodipicolinate. L-Aspartate 4-semialdehyde + Pyruvate <=> (2S,4S)-4-Hydroxy-2,3,4,5-tetrahydrodipicolinate + H2O (R10147, EC 4.3.3.7). Catalysed by 4-hydroxy-tetrahydrodipicolinate synthase: VC_2157.
  3-Hydroxypimeloyl-CoA <=> 3-Oxopimeloyl-CoA. 3-Hydroxypimeloyl-CoA + NAD+ <=> 3-Oxopimeloyl-CoA + NADH + H+ (R05305, EC 1.1.1.35). Catalysed by 3-hydroxyacyl-CoA dehydrogenase / enoyl-CoA hydratase / 3-hydroxybutyryl-CoA epimerase: VC_1047; 3-hydroxyacyl-CoA dehydrogenase / enoyl-CoA hydratase / 3-hydroxybutyryl-CoA epimerase / enoyl-CoA isomerase: VC_2758.
  3-Oxopimeloyl-CoA <=> Glutaryl-CoA. 3-Oxopimeloyl-CoA + CoA <=> Glutaryl-CoA + Acetyl-CoA (R05586, EC 2.3.1.16). Catalysed by acetyl-CoA acyltransferase: VC_1046, VC_2759.
  Ammonia <=> L-Glutamine. ATP + L-Glutamate + Ammonia <=> ADP + Orthophosphate + L-Glutamine (R00253, EC 6.3.1.2). Catalysed by glutamine synthetase: VC_2746.
  3'-Phosphoadenylyl sulfate <=> Adenylyl sulfate. 3'-Phosphoadenylyl sulfate + H2O <=> Adenylyl sulfate + Orthophosphate (R00508, EC 3.1.3.7). Catalysed by 3'(2'), 5'-bisphosphate nucleotidase: VC_2722.
  O-Succinyl-L-homoserine + Hydrogen sulfide <=> L-Homocysteine + Succinate (R01288, EC 2.5.1.48). Catalysed by cystathionine gamma-synthase: VC_2683.
  Thiosulfate <=> Sulfite. Thiosulfate + Cyanide ion <=> Sulfite + Thiocyanate (R01931, EC 2.8.1.1). Catalysed by thiosulfate/3-mercaptopyruvate sulfurtransferase: VC_A0620; thiosulfate sulfurtransferase: VC_0100; thiosulfate sulfurtransferase: VC_A0100.
  D-Glucose 1-phosphate <=> UDP-glucose. UTP + D-Glucose 1-phosphate <=> Diphosphate + UDP-glucose (R00289, EC 2.7.7.9). Catalysed by UTP--glucose-1-phosphate uridylyltransferase: VC_0395.
  UDP-glucose <=> UDP-glucuronate. UDP-glucose + H2O + 2 NAD+ <=> UDP-glucuronate + 2 NADH + 2 H+ (R00286, EC 1.1.1.22). Catalysed by UDPglucose 6-dehydrogenase: VC_A0780.
  O-Phospho-L-serine <=> L-Serine. O-Phospho-L-serine + H2O <=> L-Serine + Orthophosphate (R00582, EC 3.1.3.3). Catalysed by phosphoserine phosphatase: VC_2345.
  (R)-Lactate <=> Pyruvate. (R)-Lactate + NAD+ <=> Pyruvate + NADH + H+ (R00704, EC 1.1.1.28). Catalysed by D-lactate dehydrogenase: VC_A0192.
  Ethanol <=> Acetaldehyde. Ethanol + NAD+ <=> Acetaldehyde + NADH + H+ (R00754, EC 1.1.1.1). Catalysed by acetaldehyde dehydrogenase / alcohol dehydrogenase: VC_2033.
  D-Fructose 1-phosphate <=> Glycerone phosphate. D-Fructose 1-phosphate <=> Glycerone phosphate + D-Glyceraldehyde (R02568, EC 4.1.2.13). Catalysed by fructose-bisphosphate aldolase, class II: VC_0478.
  alpha-D-Glucose <=> beta-D-Glucose (R01602, EC 5.1.3.3). Catalysed by aldose 1-epimerase: VC_1594.
  D-Glucose 1-phosphate <=> alpha-D-Glucose 6-phosphate (R00959, EC 5.4.2.2). Catalysed by phosphoglucomutase: VC_2095.
  Butanal <=> Butanoyl-CoA. Butanal + CoA + NAD+ <=> Butanoyl-CoA + NADH + H+ (R01172, EC 1.2.1.10). Catalysed by acetaldehyde dehydrogenase / alcohol dehydrogenase: VC_2033.
  Butanoyl-CoA <=> Crotonoyl-CoA. Butanoyl-CoA + NAD+ <=> Crotonoyl-CoA + NADH + H+ (R01171, EC 1.3.1.44). Catalysed by enoyl-[acyl-carrier protein] reductase / trans-2-enoyl-CoA reductase (NAD+): VC_A0784.
  Benzoyl phosphate <=> Benzoate. Benzoyl phosphate + H2O <=> Benzoate + Orthophosphate (R01421, EC 3.6.1.7). Catalysed by acylphosphatase: VC_1355.
  Pyridoxamine <=> Pyridoxal. Pyridoxamine + H2O + Oxygen <=> Pyridoxal + Ammonia + Hydrogen peroxide (R01710, EC 1.4.3.5). Catalysed by pyridoxamine 5'-phosphate oxidase: VC_A1079.
  Pyridoxine <=> Pyridoxal. Pyridoxine + Oxygen <=> Pyridoxal + Hydrogen peroxide (R01711, EC 1.4.3.5). Catalysed by pyridoxamine 5'-phosphate oxidase: VC_A1079.
  L-Homoserine <=> O-Phospho-L-homoserine. ATP + L-Homoserine <=> ADP + O-Phospho-L-homoserine (R01771, EC 2.7.1.39). Catalysed by homoserine kinase: VC_2363.
  O-Phospho-L-homoserine <=> L-Threonine. O-Phospho-L-homoserine + H2O <=> L-Threonine + Orthophosphate (R01466, EC 4.2.3.1). Catalysed by threonine synthase: VC_2362.
  L-Threonine <=> Glycine. L-Threonine <=> Glycine + Acetaldehyde (R00751, EC 4.1.2.48). Catalysed by threonine aldolase: VC_A0765.
  L-Homoserine <=> L-Aspartate 4-semialdehyde. L-Homoserine + NAD+ <=> L-Aspartate 4-semialdehyde + NADH + H+ (R01773, EC 1.1.1.3). Catalysed by bifunctional aspartokinase / homoserine dehydrogenase 1: VC_2364; bifunctional aspartokinase / homoserine dehydrogenase 2: VC_2684.
  L-Homoserine <=> L-Aspartate 4-semialdehyde. L-Homoserine + NADP+ <=> L-Aspartate 4-semialdehyde + NADPH + H+ (R01775, EC 1.1.1.3). Catalysed by bifunctional aspartokinase / homoserine dehydrogenase 1: VC_2364; bifunctional aspartokinase / homoserine dehydrogenase 2: VC_2684.
  L-Homoserine <=> O-Succinyl-L-homoserine. Succinyl-CoA + L-Homoserine <=> CoA + O-Succinyl-L-homoserine (R01777, EC 2.3.1.46). Catalysed by homoserine O-succinyltransferase/O-acetyltransferase: VC_1611.
  Trimethylamine N-oxide <=> Trimethylamine. Trimethylamine + 2 Ferricytochrome c + H2O <=> Trimethylamine N-oxide + 2 Ferrocytochrome c + 2 H+ (R02560, EC 1.7.2.3). Catalysed by trimethylamine-N-oxide reductase (cytochrome c): VC_1692; trimethylamine-N-oxide reductase (cytochrome c): VC_1950.
  N-Succinyl-LL-2,6-diaminoheptanedioate <=> LL-2,6-Diaminoheptanedioate. N-Succinyl-LL-2,6-diaminoheptanedioate + H2O <=> Succinate + LL-2,6-Diaminoheptanedioate (R02734, EC 3.5.1.18). Catalysed by succinyl-diaminopimelate desuccinylase: VC_2152.
  LL-2,6-Diaminoheptanedioate <=> meso-2,6-Diaminoheptanedioate (R02735, EC 5.1.1.7). Catalysed by diaminopimelate epimerase: VC_0126.
  meso-2,6-Diaminoheptanedioate <=> L-Lysine. meso-2,6-Diaminoheptanedioate <=> L-Lysine + CO2 (R00451, EC 4.1.1.20). Catalysed by diaminopimelate decarboxylase: VC_0125.
  D-Fructose <=> D-Fructose 1-phosphate. Protein N(pi)-phospho-L-histidine + D-Fructose <=> Protein histidine + D-Fructose 1-phosphate (R03232, EC 2.7.1.202). Catalysed by fructose PTS system EIIA component: VC_1820; fructose PTS system EIIB component: VC_1823; fructose PTS system EIIBC or EIIC component: VC_A0516.
  7-Methyl-3-oxo-6-octenoyl-CoA <=> 5-Methylhex-4-enoyl-CoA + Acetyl-CoA. 7-Methyl-3-oxo-6-octenoyl-CoA + CoA <=> 5-Methylhex-4-enoyl-CoA + Acetyl-CoA (R08091, EC 2.3.1.16). Catalysed by acetyl-CoA acyltransferase: VC_1046, VC_2759.
  (2E)-5-Methylhexa-2,4-dienoyl-CoA <=> 3-Hydroxy-5-methylhex-4-enoyl-CoA. (2E)-5-Methylhexa-2,4-dienoyl-CoA + H2O <=> 3-Hydroxy-5-methylhex-4-enoyl-CoA (R08093, EC 4.2.1.17). Catalysed by 3-hydroxyacyl-CoA dehydrogenase / enoyl-CoA hydratase / 3-hydroxybutyryl-CoA epimerase: VC_1047; 3-hydroxyacyl-CoA dehydrogenase / enoyl-CoA hydratase / 3-hydroxybutyryl-CoA epimerase / enoyl-CoA isomerase: VC_2758.
  3-Hydroxy-5-methylhex-4-enoyl-CoA <=> 5-Methyl-3-oxo-4-hexenoyl-CoA. 3-Hydroxy-5-methylhex-4-enoyl-CoA + NAD+ <=> 5-Methyl-3-oxo-4-hexenoyl-CoA + NADH + H+ (R08094, EC 1.1.1.35). Catalysed by 3-hydroxyacyl-CoA dehydrogenase / enoyl-CoA hydratase / 3-hydroxybutyryl-CoA epimerase: VC_1047; 3-hydroxyacyl-CoA dehydrogenase / enoyl-CoA hydratase / 3-hydroxybutyryl-CoA epimerase / enoyl-CoA isomerase: VC_2758.
  5-Methyl-3-oxo-4-hexenoyl-CoA <=> 3-Methylcrotonyl-CoA. 5-Methyl-3-oxo-4-hexenoyl-CoA + CoA <=> 3-Methylcrotonyl-CoA + Acetyl-CoA (R08095, EC 2.3.1.16). Catalysed by acetyl-CoA acyltransferase: VC_1046, VC_2759.
  2-Aminoethylphosphonate <=> Phosphonoacetaldehyde. 2-Aminoethylphosphonate + Pyruvate <=> Phosphonoacetaldehyde + L-Alanine (R04152, EC 2.6.1.37). Catalysed by 2-aminoethylphosphonate-pyruvate transaminase: VC_A0604.
  O-Phospho-L-serine <=> 3-Phosphonooxypyruvate. O-Phospho-L-serine + 2-Oxoglutarate <=> 3-Phosphonooxypyruvate + L-Glutamate (R04173, EC 2.6.1.52). Catalysed by phosphoserine aminotransferase: VC_1159.
  2,3,4,5-Tetrahydrodipicolinate <=> (2S,4S)-4-Hydroxy-2,3,4,5-tetrahydrodipicolinate. 2,3,4,5-Tetrahydrodipicolinate + NAD+ + H2O <=> (2S,4S)-4-Hydroxy-2,3,4,5-tetrahydrodipicolinate + NADH + H+ (R04198, EC 1.17.1.8). Catalysed by 4-hydroxy-tetrahydrodipicolinate reductase: VC_2391.
  2,3,4,5-Tetrahydrodipicolinate <=> (2S,4S)-4-Hydroxy-2,3,4,5-tetrahydrodipicolinate. 2,3,4,5-Tetrahydrodipicolinate + NADP+ + H2O <=> (2S,4S)-4-Hydroxy-2,3,4,5-tetrahydrodipicolinate + NADPH + H+ (R04199, EC 1.17.1.8). Catalysed by 4-hydroxy-tetrahydrodipicolinate reductase: VC_2391.
  2,3,4,5-Tetrahydrodipicolinate <=> N-Succinyl-2-L-amino-6-oxoheptanedioate. Succinyl-CoA + 2,3,4,5-Tetrahydrodipicolinate + H2O <=> CoA + N-Succinyl-2-L-amino-6-oxoheptanedioate (R04365, EC 2.3.1.117). Catalysed by 2,3,4,5-tetrahydropyridine-2,6-dicarboxylate N-succinyltransferase: VC_2329.
  N-Succinyl-LL-2,6-diaminoheptanedioate <=> N-Succinyl-2-L-amino-6-oxoheptanedioate. N-Succinyl-LL-2,6-diaminoheptanedioate + 2-Oxoglutarate <=> N-Succinyl-2-L-amino-6-oxoheptanedioate + L-Glutamate (R04475, EC 2.6.1.17). Catalysed by acetylornithine/N-succinyldiaminopimelate aminotransferase: VC_2618.
  Chloroacetaldehyde <=> Chloroacetic acid. Chloroacetaldehyde + NAD+ + H2O <=> Chloroacetic acid + NADH + H+ (R05286, EC 1.2.1.3). Catalysed by aldehyde dehydrogenase (NAD+): VC_0819.
  trans-3-Chloro-2-propene-1-ol <=> trans-3-Chloroallyl aldehyde. trans-3-Chloro-2-propene-1-ol + NAD+ <=> trans-3-Chloroallyl aldehyde + NADH + H+ (R05233, EC 1.1.1.1). Catalysed by acetaldehyde dehydrogenase / alcohol dehydrogenase: VC_2033.
  trans-3-Chloroallyl aldehyde <=> trans-3-Chloroacrylic acid. trans-3-Chloroallyl aldehyde + H2O <=> trans-3-Chloroacrylic acid + 2 H+ (R05237, EC 1.2.1.3). Catalysed by aldehyde dehydrogenase (NAD+): VC_0819.
  cis-3-Chloro-2-propene-1-ol <=> cis-3-Chloroallyl aldehyde. cis-3-Chloro-2-propene-1-ol + NAD+ <=> cis-3-Chloroallyl aldehyde + NADH + H+ (R05234, EC 1.1.1.1). Catalysed by acetaldehyde dehydrogenase / alcohol dehydrogenase: VC_2033.
  cis-3-Chloroallyl aldehyde <=> cis-3-Chloroacrylic acid. cis-3-Chloroallyl aldehyde + H2O <=> cis-3-Chloroacrylic acid + 2 H+ (R05238, EC 1.2.1.3). Catalysed by aldehyde dehydrogenase (NAD+): VC_0819.
  Benzoylacetyl-CoA <=> Benzoyl-CoA. Benzoylacetyl-CoA + CoA <=> Benzoyl-CoA + Acetyl-CoA (R05506, EC 2.3.1.16). Catalysed by acetyl-CoA acyltransferase: VC_1046, VC_2759.
  1-Hydroxymethylnaphthalene <=> 1-Naphthaldehyde. 1-Hydroxymethylnaphthalene + NAD+ <=> 1-Naphthaldehyde + NADH + H+ (R06917, EC 1.1.1.1). Catalysed by acetaldehyde dehydrogenase / alcohol dehydrogenase: VC_2033.
  (2-Naphthyl)methanol <=> 2-Naphthaldehyde. (2-Naphthyl)methanol + NAD+ <=> 2-Naphthaldehyde + NADH + H+ (R06927, EC 1.1.1.1). Catalysed by acetaldehyde dehydrogenase / alcohol dehydrogenase: VC_2033.
  Trinitrotoluene <=> 4-Hydroxylamino-2,6-dinitrotoluene. Trinitrotoluene + 2 NADPH + 2 H+ <=> 4-Hydroxylamino-2,6-dinitrotoluene + 2 NADP+ + H2O (R08014, EC 1.-.-.-). Catalysed by nitroreductase / dihydropteridine reductase: VC_A0637; N-ethylmaleimide reductase: VC_A0993, VC_A0998.
  Trinitrotoluene <=> 4-Hydroxylamino-2,6-dinitrotoluene. Trinitrotoluene + 2 NADH + 2 H+ <=> 4-Hydroxylamino-2,6-dinitrotoluene + 2 NAD+ + H2O (R08017, EC 1.-.-.-). Catalysed by nitroreductase / dihydropteridine reductase: VC_A0637; N-ethylmaleimide reductase: VC_A0993, VC_A0998.
  Trinitrotoluene <=> 2-Hydroxylamino-4,6-dinitrotoluene. Trinitrotoluene + 2 NADH + 2 H+ <=> 2-Hydroxylamino-4,6-dinitrotoluene + 2 NAD+ + H2O (R08042, EC 1.-.-.-). Catalysed by nitroreductase / dihydropteridine reductase: VC_A0637; N-ethylmaleimide reductase: VC_A0993, VC_A0998.
  Oxamate <=> Ammonia + Oxalate. Oxamate + H2O <=> Oxalate + Ammonia (R11617, EC 3.5.1.126). Catalysed by oxamate amidohydrolase: VC_A0558.
  3,24-Dioxocholest-4-en-26-oyl-CoA <=> 3-Oxochol-4-en-24-oyl-CoA. 3,24-Dioxocholest-4-en-26-oyl-CoA + CoA <=> 3-Oxochol-4-en-24-oyl-CoA + Propanoyl-CoA (R13467, EC 2.3.1.16). Catalysed by acetyl-CoA acyltransferase: VC_1046, VC_2759.
  3,22-Dioxochol-4-en-24-oyl-CoA <=> 3-Oxopregnene-20-carboxyl-CoA. 3,22-Dioxochol-4-en-24-oyl-CoA + CoA <=> 3-Oxopregnene-20-carboxyl-CoA + Acetyl-CoA (R13471, EC 2.3.1.16). Catalysed by acetyl-CoA acyltransferase: VC_1046, VC_2759.
  3-[(3aS,4S,5R,7aS)-5-Hydroxy-7a-methyl-1-oxooctahydro-1H-inden-4-yl]-3-oxopropanoyl-CoA <=> (3aS,4S,5R,7aS)-5-Hydroxy-7a-methyl-1-oxooctahydro-1H-indene-4-carboxyl-CoA + Acetyl-CoA. 3-[(3aS,4S,5R,7aS)-5-Hydroxy-7a-methyl-1-oxooctahydro-1H-inden-4-yl]-3-oxopropanoyl-CoA + CoA <=> (3aS,4S,5R,7aS)-5-Hydroxy-7a-methyl-1-oxooctahydro-1H-indene-4-carboxyl-CoA + Acetyl-CoA (R13479, EC 2.3.1.16). Catalysed by acetyl-CoA acyltransferase: VC_1046, VC_2759.
  9-Carboxy-6-methyl-3,7-dioxononanoyl-CoA <=> 7-Carboxy-4-methyl-5-oxoheptanoyl-CoA. 9-Carboxy-6-methyl-3,7-dioxononanoyl-CoA + CoA <=> 7-Carboxy-4-methyl-5-oxoheptanoyl-CoA + Acetyl-CoA (R13483, EC 2.3.1.16). Catalysed by acetyl-CoA acyltransferase: VC_1046, VC_2759.

Other genes on the map:
  VC_1693: cytochrome c-type protein TorC [K03532]
  VC_1720: torD protein [K03533]
  VC_0753: ferredoxin [K04755]
  VC_1951: cytochrome c-type protein YecK [K07821]

Modules complete in this genome:
  Ectoine biosynthesis, aspartate => ectoine (M00033)
  Pentose phosphate pathway (Pentose phosphate cycle) (M00004)
  Pentose phosphate pathway, oxidative phase, glucose-6P => ribulose-5P (M00006)
  Pentose phosphate pathway, non-oxidative phase, fructose-6P => ribose-5P (M00007)
  Entner-Doudoroff pathway, glucose-6P => glyceraldehyde-3P + pyruvate (M00008)
  Assimilatory sulfate reduction, sulfate => H2S (M00176)
  Ascorbate degradation, ascorbate => D-xylulose-5P (M00550)
  Phosphate acetyltransferase-acetate kinase pathway, acetyl-CoA => acetate (M00579)
  CAM (Crassulacean acid metabolism), dark (M00168)
  Methylcitrate cycle (M00982)
